# Cardiolipin Biosynthesis CL(16:0/16:0/19:0/19:0) (SMP0663891)

Organism: Rattus norvegicus
Category: Metabolite Pathway / Metabolic
Propagated by homology from SMP0223377

## Summary
Cardiolipin (CL) is an important component of the inner mitochondrial membrane where it constitutes about 20% of the total lipid composition. It is essential for the optimal function of numerous enzymes that are involved in mitochondrial energy metabolism (Wikipedia). Cardiolipin biosynthesis occurs mainly in the mitochondria, but there also exists an alternative synthesis route for CDP-diacylglycerol that takes place in the endoplasmic reticulum. This second route may supplement this pathway. All membrane-localized enzymes are coloured dark green in the image. First, dihydroxyacetone phosphate (or glycerone phosphate) from glycolysis is used by the cytosolic enzyme glycerol-3-phosphate dehydrogenase [NAD(+)] to synthesize sn-glycerol 3-phosphate. Second, the mitochondrial outer membrane enzyme glycerol-3-phosphate acyltransferase esterifies an acyl-group to the sn-1 position of sn-glycerol 3-phosphate to form 1-acyl-sn-glycerol 3-phosphate (lysophosphatidic acid or LPA). Third, the enzyme 1-acyl-sn-glycerol-3-phosphate acyltransferase converts LPA into phosphatidic acid (PA or 1,2-diacyl-sn-glycerol 3-phosphate) by esterifying an acyl-group to the sn-2 position of the glycerol backbone. PA is then transferred to the inner mitochondrial membrane to continue cardiolipin synthesis. Fourth, magnesium-dependent phosphatidate cytidylyltransferase catalyzes the conversion of PA into CDP-diacylglycerol. Fifth, CDP-diacylglycerol--glycerol-3-phosphate 3-phosphatidyltransferase synthesizes phosphatidylglycerophosphate (PGP). Sixth, phosphatidylglycerophosphatase and protein-tyrosine phosphatase dephosphorylates PGP to form phosphatidylglycerol (PG). Last, cardiolipin synthase catalyzes the synthesis of cardiolipin by transferring a phosphatidyl group from a second CDP-diacylglycerol to PG. It requires a divalent metal cation cofactor.

## References
PMID 15057822, PMID 22673903, PMID 15489334, PMID 15632090